Sulfur cycle - Leclercia sp. LSNIH1
KEGG pathway lei01320
Organism: Leclercia sp. LSNIH1 (Prokaryotes > Bacteria > Enterobacteria > Leclercia)
Projected from a reference pathway through KEGG orthologs, so not all of it need apply to this organism.
Class: Pathway map

Sulfur is one of the six most common chemical elements CHNOPS that constitute living organisms. This map shows a biogeochemical cycle of sulfur compounds and how different microorganisms are responsible for chemical transformations under different environments including atmospheric, hydrospheric and lithospheric environments. Details of chemical reactions and responsible enzymes are shown in map00920 for Sulfur metabolism. Here chemical transformations are represented by KEGG modules, including sulfur reduction from elemental sulfur to hydrogen sulfide by sulfur-reducing bacteria and archaea, sulfide oxidation from hydrogen sulfide to elemental sulfur by sulfur-oxidizing phototrophs, sulfur oxidataion from thiosulfate to sulfate by sulfur-oxidizing chemotrophs, dissimilatory sulfate reduction by sulfate-reducing bacteria and archaea, and assimilatory sulfate reduction by both prokaryotes and eukaryotes excluding animals.

Assimilatory sulfate reduction, sulfate => H2S (module M00176, complete in this genome):
1. Sulfate => Adenylyl sulfate. ATP + Sulfate <=> Diphosphate + Adenylyl sulfate (R00529, EC 2.7.7.4). Catalysed by sulfate adenylyltransferase subunit 1: C2U54_23380; sulfate adenylyltransferase subunit 2: C2U54_23385.
2. Adenylyl sulfate => 3'-Phosphoadenylyl sulfate. ATP + Adenylyl sulfate <=> ADP + 3'-Phosphoadenylyl sulfate (R00509, EC 2.7.1.25). Catalysed by adenylylsulfate kinase: cysC (C2U54_23375).
3. 3'-Phosphoadenylyl sulfate => Sulfite. Thioredoxin + 3'-Phosphoadenylyl sulfate <=> Thioredoxin disulfide + Sulfite + Adenosine 3',5'-bisphosphate (R02021, EC 1.8.4.8). Catalysed by phosphoadenosine phosphosulfate reductase: C2U54_23400.
4. Sulfite => Hydrogen sulfide. Hydrogen sulfide + 3 NADP+ + 3 H2O <=> Sulfite + 3 NADPH + 3 H+ (R00858, EC 1.8.1.2). Catalysed by sulfite reductase (NADPH) flavoprotein alpha-component: cysJ (C2U54_23415); sulfite reductase (NADPH) hemoprotein beta-component: C2U54_23410.

Further reactions:
* Hydrogen sulfide => L-Cysteine. O-Acetyl-L-serine + Hydrogen sulfide <=> L-Cysteine + Acetate (R00897, EC 2.5.1.47). Catalysed by cysteine synthase: cysK (C2U54_21685).

Modules complete in this genome:
* Cysteine biosynthesis, serine => cysteine (M00021)
* Assimilatory sulfate reduction, sulfate => H2S (M00176)
